De Novo Triacylglycerol Biosynthesis TG(i-20:0/i-15:0/i-22:0) (SMP0111229, PW112272)

Organism: Bos taurus
Category: Metabolic

Summary
A triglyceride (TG, triacylglycerol, TAG, or triacylglyceride) is an ester derived from glycerol and three fatty acids. Triglycerides are the main constituents of body fat in humans and other animals, as well as vegetable fat. They are also present in the blood to enable the bidirectional transference of adipose fat and blood glucose from the liver, and are a major component of human skin oils (Wikipedia). De novo biosynthesis of triglycerides is also known as the phosphatidic acid pathway, and it is mainly associated with the liver and adipose tissue. All membrane-localized enzymes are coloured dark green in the image. First, dihydroxyacetone phosphate (or glycerone phosphate) from glycolysis is used by the cytosolic enzyme glycerol-3-phosphate dehydrogenase [NAD(+)] to synthesize sn-glycerol 3-phosphate. Second, the mitochondrial outer membrane enzyme glycerol-3-phosphate acyltransferase esterifies an acyl-group to the sn-1 position of sn-glycerol 3-phosphate to form 1-acyl-sn-glycerol 3-phosphate (lysophosphatidic acid or LPA). The next three steps are localized to the endoplasmic reticulum membrane. The enzyme 1-acyl-sn-glycerol-3-phosphate acyltransferase converts LPA into phosphatidic acid (1,2-diacyl-sn-glycerol 3-phosphate) by esterifying an acyl-group to the sn-2 position of the glycerol backbone. Next, magnesium-dependent phosphatidate phosphatase catalyzes the conversion of phosphatidic acid into diacylglycerol. Last, the enzyme diacylglycerol O-acyltransferase synthesizes triacylglycerol from diacylglycerol and a fatty acyl-CoA.

Steps
1. NADH + Dihydroxyacetone phosphate + Hydrogen Ion => NAD + Glycerol 3-phosphate; catalyst: Glycerol-3-phosphate dehydrogenase [NAD(+)], cytoplasmic (GPD1)
2. Isoeicosanoyl-CoA + Glycerol 3-phosphate => Coenzyme A + LPA(i-20:0/0:0); catalyst: Dihydroxyacetone phosphate acyltransferase (GNPAT)
3. Transport: LPA(i-20:0/0:0) [Mitochondrial Outer Membrane] => LPA(i-20:0/0:0) [Endoplasmic Reticulum Membrane]
4. LPA(i-20:0/0:0) + Isopentadecanoyl-CoA => Coenzyme A + PA(i-20:0/i-15:0); catalyst: 1-acyl-sn-glycerol-3-phosphate acyltransferase alpha (AGPAT1)
5. Water + PA(i-20:0/i-15:0) => DG(i-20:0/i-15:0/0:0) + Phosphate; catalyst: Lipin 1 (LPIN1)
6. DG(i-20:0/i-15:0/0:0) + Isodocosanoyl-CoA => Coenzyme A + TG(i-20:0/i-15:0/i-22:0); catalyst: Diacylglycerol O-acyltransferase 1 (DGAT1)

Linked pathways
Glycolysis via Dihydroxyacetone phosphate

Proteins
Glycerol-3-phosphate dehydrogenase [NAD(+)], cytoplasmic (GPD1, Q5EA88); Dihydroxyacetone phosphate acyltransferase (GNPAT, A4IF87); Lipin 1 (LPIN1, E1BPE8); Diacylglycerol O-acyltransferase 1 (DGAT1, Q8MK44); 1-acyl-sn-glycerol-3-phosphate acyltransferase alpha (AGPAT1, Q95JH2)

Metabolites
Coenzyme A; DG(i-20:0/i-15:0/0:0); Dihydroxyacetone phosphate; Glycerol 3-phosphate; Hydrogen Ion; Isodocosanoyl-CoA; Isoeicosanoyl-CoA; Isopentadecanoyl-CoA; LPA(i-20:0/0:0); NAD; NADH; PA(i-20:0/i-15:0); Phosphate; TG(i-20:0/i-15:0/i-22:0); Water